Central Metabolism in Roseburia hominis A2 183
Subsystem of EMBL GEMs Roseburia hominis A2 183, a genome-scale metabolic model of Roseburia hominis A2 183. It holds 3 reactions and 3 genes.
The model file names no subsystems; reactions are grouped by the subsystem or pathway that their identifiers have in BiGG, VMH, KEGG or MetaCyc, so a group may be only a fragment of its pathway.

1. Inositol 2-dehydrogenase, EC 1.1.1.18
   Myo-Inositol + Nicotinamide adenine dinucleotide => H+ + Nicotinamide adenine dinucleotide - reduced + 2-Inosose  (cytosol)
   Genes: WP_044024845.1

2. 3-oxoacid CoA-transferase (Succinyl-CoA: acetoacetate), EC 2.8.3.5
   Acetoacetate + Succinyl-CoA => Acetoacetyl-CoA + Succinate  (cytosol)
   Genes: WP_014080837.1

3. Pyruvate,phosphate dikinase., EC 2.7.9.1
   ATP + Phosphate + Pyruvate => AMP + H+ + Phosphoenolpyruvate + Diphosphate  (cytosol)
   Genes: WP_014079425.1

Genes: WP_044024845.1, WP_014080837.1, WP_014079425.1